# Histidine metabolism - Brucella sp. JSBI001
KEGG pathway bruc00340
Organism: Brucella sp. JSBI001 (Prokaryotes > Bacteria > Alphaproteobacteria > Brucella)
Projected from a reference pathway through KEGG orthologs, so not all of it need apply to this organism.
Only part of this genome's gene assignments is listed here.
Class: Metabolism > Amino acid metabolism

## Histidine biosynthesis, PRPP => histidine (module M00026, complete in this genome)
1) 5-Phospho-alpha-D-ribose 1-diphosphate <=> 1-(5-Phospho-D-ribosyl)-ATP. 1-(5-Phospho-D-ribosyl)-ATP + Diphosphate <=> ATP + 5-Phospho-alpha-D-ribose 1-diphosphate (R01071, EC 2.4.2.17). Catalysed by ATP phosphoribosyltransferase: hisG (LJ361_08460).
2) 1-(5-Phospho-D-ribosyl)-ATP => Phosphoribosyl-AMP. Reaction R04035.
3) Phosphoribosyl-AMP => 5-(5-Phospho-D-ribosylaminoformimino)-1-(5-phosphoribosyl)-imidazole-4-carboxamide. Phosphoribosyl-AMP + H2O <=> 5-(5-Phospho-D-ribosylaminoformimino)-1-(5-phosphoribosyl)-imidazole-4-carboxamide (R04037, EC 3.5.4.19). Catalysed by phosphoribosyl-AMP cyclohydrolase: hisI (LJ361_06080).
4) 5-(5-Phospho-D-ribosylaminoformimino)-1-(5-phosphoribosyl)-imidazole-4-carboxamide <=> N-(5'-Phospho-D-1'-ribulosylformimino)-5-amino-1-(5''-phospho-D-ribosyl)-4-imidazolecarboxamide (R04640, EC 5.3.1.16). Catalysed by phosphoribosylformimino-5-aminoimidazole carboxamide ribotide isomerase: hisA (LJ361_22380).
5) N-(5'-Phospho-D-1'-ribulosylformimino)-5-amino-1-(5''-phospho-D-ribosyl)-4-imidazolecarboxamide => D-erythro-1-(Imidazol-4-yl)glycerol 3-phosphate. N-(5'-Phospho-D-1'-ribulosylformimino)-5-amino-1-(5''-phospho-D-ribosyl)-4-imidazolecarboxamide + L-Glutamine <=> D-erythro-1-(Imidazol-4-yl)glycerol 3-phosphate + 1-(5'-Phosphoribosyl)-5-amino-4-imidazolecarboxamide + L-Glutamate (R04558, EC 4.3.2.10). Catalysed by imidazole glycerol-phosphate synthase subunit HisF: hisF (LJ361_22385); imidazole glycerol-phosphate synthase subunit HisH: hisH (LJ361_22375).
6) D-erythro-1-(Imidazol-4-yl)glycerol 3-phosphate => 3-(Imidazol-4-yl)-2-oxopropyl phosphate. D-erythro-1-(Imidazol-4-yl)glycerol 3-phosphate <=> 3-(Imidazol-4-yl)-2-oxopropyl phosphate + H2O (R03457, EC 4.2.1.19). Catalysed by imidazoleglycerol-phosphate dehydratase: hisB (LJ361_22365).
7) 3-(Imidazol-4-yl)-2-oxopropyl phosphate <=> L-Histidinol phosphate. L-Histidinol phosphate + 2-Oxoglutarate <=> 3-(Imidazol-4-yl)-2-oxopropyl phosphate + L-Glutamate (R03243, EC 2.6.1.9). Catalysed by histidinol-phosphate aminotransferase: LJ361_03400.
8) L-Histidinol phosphate => L-Histidinol. L-Histidinol phosphate + H2O <=> L-Histidinol + Orthophosphate (R03013, EC 3.1.3.15). Catalysed by histidinol-phosphatase: hisN (LJ361_12050).
9) L-Histidinol => L-Histidinal. L-Histidinol + NAD+ <=> L-Histidinal + NADH + H+ (R03012, EC 1.1.1.23). Catalysed by histidinol dehydrogenase: hisD (LJ361_01360), hisD (LJ361_06290).
10) L-Histidinal => L-Histidine. L-Histidinal + H2O + NAD+ <=> L-Histidine + NADH + H+ (R01163, EC 1.1.1.23). Catalysed by histidinol dehydrogenase: hisD.

## Further reactions
4-Imidazolone-5-propanoate => N-Formimino-L-glutamate. 4-Imidazolone-5-propanoate + H2O <=> N-Formimino-L-glutamate (R02288, EC 3.5.2.7). Catalysed by imidazolonepropionase: hutI (LJ361_19085).
N-Formyl-L-glutamate => L-Glutamate. N-Formyl-L-glutamate + H2O <=> Formate + L-Glutamate (R00525, EC 3.5.1.68). Catalysed by N-formylglutamate deformylase: hutG (LJ361_19095).
Imidazole-4-acetaldehyde => Imidazole-4-acetate. Imidazole-4-acetaldehyde + NAD+ + H2O <=> Imidazole-4-acetate + NADH + H+ (R04065, EC 1.2.1.3). Catalysed by aldehyde dehydrogenase (NAD+): LJ361_09420, LJ361_10530.

## Modules complete in this genome
Histidine biosynthesis, PRPP => histidine (M00026)
